CMP-3-deoxy-D-manno-octulosonate biosynthesis in an organism or community that the file does not name
Subsystem of BPE_RA11 (Devlin-Moyer/macaw), a genome-scale metabolic model of an organism or community that the file does not name. It holds 3 reactions and 3 genes.

1. 3-deoxy-8-phosphooctulonate synthase;3-deoxy-D-manno-octulosonate 8-phosphate synthase (KDO-8PSYNTH-RXN), EC 2.5.1.55
   D-arabinofuranose 5-phosphate + phosphoenolpyruvate + H2O → 3-deoxy-D-manno-octulosonate 8-phosphate + phosphate  (system)
   Genes: BP2388

2. arabinose-5-phosphate isomerase;D-arabinose 5-phosphate isomerase (DARAB5PISOM-RXN), EC 5.3.1.13
   aldehydo-D-arabinose 5-phosphate ⇌ D-ribulose 5-phosphate  (system)
   Genes: BP0701

3. CMP-3-deoxy-D-manno-2-octulosonate synthetase;3-deoxy-manno-octulosonate cytidylyltransferase (CPM-KDOSYNTH-RXN), EC 2.7.7.38
   CTP + 3-deoxy-alpha-D-manno-2-octulosonate → CMP-3-deoxy-beta-D-manno-octulosonate + diphosphate  (system)
   Genes: BP2768